AGORA 1.03 Lachnospiraceae bacterium sp. 8_1_57FAA: Unassigned
Organism: Lachnospiraceae bacterium sp. 8_1_57FAA
4 reactions and 4 genes.

1. Oxaloacetate Decarboxylase, EC 1.1.1.38, 1.1.1.40, 4.1.1.3
   H+ + Oxaloacetate → CO2 + pyruvate  (cytosol)
   Genes: 665951.3.peg.131 and 665951.3.peg.132

2. ATP:(R)-Glycerate 3-Phosphotransferase Ec:2.7.1.31
   ATP + D-glycerate → 3-Phospho-D-glycerate + ADP + H+  (cytosol)
   Genes: 665951.3.peg.2567

3. Isocitrate:NADP+ Oxidoreductase (Decarboxylating) Ec:1.1.1.42
   Isocitrate + NADP+ ⇌ oxalatosuccinate(3-) + H+ + NADPH  (cytosol)
   Genes: 665951.3.peg.310

4. Oxalosuccinate:NADP+ Oxidoreductase (Decarboxylating) Ec:1.1.1.42
   oxalatosuccinate(3-) + H+ → 2-Oxoglutarate + CO2  (cytosol)
   Genes: 665951.3.peg.310

Genes: 665951.3.peg.131, 665951.3.peg.132, 665951.3.peg.310, 665951.3.peg.2567